Inositol phosphate metabolism in Bacteroides sp. D2
Subsystem of AGORA 1.03 Bacteroides sp. D2, a genome-scale metabolic model of Bacteroides sp. D2. It holds 5 reactions and 5 genes.

1. Myo-inositol-1-phosphate isomerase
   1D-myo-inositol 1-phosphate(2-) ⇌ D-Glucose 6-phosphate  (cytosol)
   Genes: 556259.3.peg.3369

2. Myo-Inositol 1-Phosphatase, EC 3.1.3.25
   H2O + 1D-myo-inositol 1-phosphate(2-) → myo-inositol + phosphate  (cytosol)
   Genes: 556259.3.peg.2403

3. inositol 2 dehydrogenase, EC 1.1.1.18
   myo-inositol + NAD+ → 2-Inosose + H+ + NADH  (cytosol)
   Genes: 556259.3.peg.2688 or (556259.3.peg.3914 and 556259.3.peg.3915)

4. Myo-Inositol 3-Phosphatase, EC 3.1.3.25
   H2O + 1D-myo-inositol 3-phosphate(2-) → myo-inositol + phosphate  (cytosol)
   Genes: 556259.3.peg.2403

5. Myo-Inositol 4-Phosphatase, EC 3.1.3.25
   H2O + 1D-myo-inositol 4-phosphate(2-) → myo-inositol + phosphate  (cytosol)
   Genes: 556259.3.peg.2403